# Cardiolipin Biosynthesis CL(18:0/20:4(5Z,8Z,11Z,14Z)/22:5(4Z,7Z,10Z,13Z,16Z)/22:5(4Z,7Z,10Z,13Z,16Z)) (SMP0093744, PW094765)

Organism: Rattus norvegicus
Category: Metabolite Pathway / Metabolic

## Steps
1. NADH + Dihydroxyacetone phosphate + Hydrogen Ion => NAD + Glycerol 3-phosphate; catalyst: Glycerol-3-phosphate dehydrogenase [NAD(+)], cytoplasmic (Gpd1l)
2. Stearoyl-CoA + Glycerol 3-phosphate => Coenzyme A + LPA(18:0/0:0); catalyst: Glycerol-3-phosphate acyltransferase 2, mitochondrial (Gpat2)
3. LPA(18:0/0:0) + Arachidonyl-CoA => Coenzyme A + PA(18:0/20:4(5Z,8Z,11Z,14Z)); catalyst: 1-acylglycerol-3-phosphate O-acyltransferase 1
4. Transport: PA(18:0/20:4(5Z,8Z,11Z,14Z)) [Mitochondrial Outer Membrane] => PA(18:0/20:4(5Z,8Z,11Z,14Z)) [Mitochondrial Inner Membrane]
5. Cytidine triphosphate + PA(18:0/20:4(5Z,8Z,11Z,14Z)) => CDP-DG(18:0/20:4(5Z,8Z,11Z,14Z)) + Pyrophosphate; catalyst: Phosphatidate cytidylyltransferase (Cds2); EC 2.7.7.41
6. CDP-DG(18:0/20:4(5Z,8Z,11Z,14Z)) + Glycerol 3-phosphate => PGP(18:0/20:4(5Z,8Z,11Z,14Z)) + Cytidine monophosphate; catalyst: CDP-diacylglycerol--glycerol-3-phosphate 3-phosphatidyltransferase (Pgs1); EC 2.7.8.5
7. PGP(18:0/20:4(5Z,8Z,11Z,14Z)) + Water => PG(18:0/20:4(5Z,8Z,11Z,14Z)) + Phosphate; catalyst: Phosphatidylglycerophosphatase and protein-tyrosine phosphatase 1 (Ptpmt1)
8. PG(18:0/20:4(5Z,8Z,11Z,14Z)) + CDP-DG(22:5(4Z,7Z,10Z,13Z,16Z)/22:5(4Z,7Z,10Z,13Z,16Z)) => Cytidine monophosphate + CL(18:0/20:4(5Z,8Z,11Z,14Z)/22:5(4Z,7Z,10Z,13Z,16Z)/22:5(4Z,7Z,10Z,13Z,16Z)); catalyst: Cardiolipin synthase (CMP-forming) (Crls1)

## Linked pathways
Glycolysis via Dihydroxyacetone phosphate

## Proteins
Phosphatidate cytidylyltransferase (Cds2, G3V8W2); Phosphatidylglycerophosphatase and protein-tyrosine phosphatase 1 (Ptpmt1, G3V7B6); CDP-diacylglycerol--glycerol-3-phosphate 3-phosphatidyltransferase (Pgs1, D4A5W8); Cardiolipin synthase (CMP-forming) (Crls1, Q5U2V5); Glycerol-3-phosphate dehydrogenase [NAD(+)] (Gpd1l, D3ZAP9); Glycerol-3-phosphate acyltransferase 2, mitochondrial (Gpat2, D3ZI76); 1-acylglycerol-3-phosphate O-acyltransferase 1

## Metabolites
Arachidonyl-CoA; CDP-DG(18:0/20:4(5Z,8Z,11Z,14Z)); CDP-DG(22:5(4Z,7Z,10Z,13Z,16Z)/22:5(4Z,7Z,10Z,13Z,16Z)); CL(18:0/20:4(5Z,8Z,11Z,14Z)/22:5(4Z,7Z,10Z,13Z,16Z)/22:5(4Z,7Z,10Z,13Z,16Z)); Coenzyme A; Cytidine monophosphate; Cytidine triphosphate; Dihydroxyacetone phosphate; Glycerol 3-phosphate; Hydrogen Ion; LPA(18:0/0:0); NAD; NADH; PA(18:0/20:4(5Z,8Z,11Z,14Z)); PG(18:0/20:4(5Z,8Z,11Z,14Z)); PGP(18:0/20:4(5Z,8Z,11Z,14Z)); Phosphate; Pyrophosphate; Stearoyl-CoA; Water

## Summary
Cardiolipin (CL) is an important component of the inner mitochondrial membrane where it constitutes about 20% of the total lipid composition. It is essential for the optimal function of numerous enzymes that are involved in mitochondrial energy metabolism (Wikipedia). Cardiolipin biosynthesis occurs mainly in the mitochondria, but there also exists an alternative synthesis route for CDP-diacylglycerol that takes place in the endoplasmic reticulum. This second route may supplement this pathway. All membrane-localized enzymes are coloured dark green in the image. First, dihydroxyacetone phosphate (or glycerone phosphate) from glycolysis is used by the cytosolic enzyme glycerol-3-phosphate dehydrogenase [NAD(+)] to synthesize sn-glycerol 3-phosphate. Second, the mitochondrial outer membrane enzyme glycerol-3-phosphate acyltransferase esterifies an acyl-group to the sn-1 position of sn-glycerol 3-phosphate to form 1-acyl-sn-glycerol 3-phosphate (lysophosphatidic acid or LPA). Third, the enzyme 1-acyl-sn-glycerol-3-phosphate acyltransferase converts LPA into phosphatidic acid (PA or 1,2-diacyl-sn-glycerol 3-phosphate) by esterifying an acyl-group to the sn-2 position of the glycerol backbone. PA is then transferred to the inner mitochondrial membrane to continue cardiolipin synthesis. Fourth, magnesium-dependent phosphatidate cytidylyltransferase catalyzes the conversion of PA into CDP-diacylglycerol. Fifth, CDP-diacylglycerol--glycerol-3-phosphate 3-phosphatidyltransferase synthesizes phosphatidylglycerophosphate (PGP). Sixth, phosphatidylglycerophosphatase and protein-tyrosine phosphatase dephosphorylates PGP to form phosphatidylglycerol (PG). Last, cardiolipin synthase catalyzes the synthesis of cardiolipin by transferring a phosphatidyl group from a second CDP-diacylglycerol to PG. It requires a divalent metal cation cofactor.

## References
PMID 15057822, PMID 22673903, PMID 15489334, PMID 15632090